One subsystem of Lactobacillus plantarum strain FlyG20.1.4 (Tjmoutinho/Lactobacillus), a genome-scale metabolic model of Lactiplantibacillus plantarum: 15 reactions and 15 genes.
The model file names no subsystems; reactions are grouped by the subsystem or pathway that their identifiers have in BiGG, VMH, KEGG or MetaCyc, so a group may be only a fragment of its pathway.

1. 5-Amino-2-oxopentanoate:2-oxoglutarate aminotransferase, EC 2.6.1.9
   2-Oxoglutarate + L-histidinol-phosphate <-> L-Glutamate + imidazole acetol-phosphate  (cytosol)
   Genes: 1590_._608_._peg_._3235

2. N-Formimino-L-glutamate formiminohydrolase, EC 3.5.3.8
   L-Glutamate + Formamide -> H2O + N-Formimino-L-glutamate  (cytosol)
   Genes: 1590_._608_._peg_._3120

3. 5-Formiminotetrahydrofolate:L-glutamate N-formiminotransferase, EC 2.1.2.5
   L-Glutamate + 5-Formiminotetrahydrofolate <-> Tetrahydrofolate + N-Formimino-L-glutamate  (cytosol)
   Genes: 1590_._608_._peg_._424

4. 1-(5-phospho-D-ribosyl)-ATP:diphosphate phospho-alpha-D-ribosyl-transferase, EC 2.4.2.17
   ATP + PRPP -> PPi + H+ + Phosphoribosyl-ATP  (cytosol)
   Genes: 1590_._608_._peg_._3225

5. Phosphoribosyl-ATP pyrophosphohydrolase, EC 3.6.1.31
   H2O + Phosphoribosyl-ATP -> PPi + 2 H+ + Phosphoribosyl-AMP  (cytosol)
   Genes: 1590_._608_._peg_._3233 and 1590_._608_._peg_._3234

6. 1-(5-phospho-D-ribosyl)-AMP 1,6-hydrolase, EC 3.5.4.19
   H2O + Phosphoribosyl-AMP <-> phosphoribosylformiminoaicar-phosphate  (cytosol)
   Genes: 1590_._608_._peg_._3233 and 1590_._608_._peg_._3234

7. N-(5'-Phospho-D-ribosylformimino)-5-amino-1- (5''-phospho-D-ribosyl)-4-imidazolecarboxamide ketol-isomerase, EC 5.3.1.16
   H+ + phosphoribosylformiminoaicar-phosphate <-> phosphoribulosylformimino-AICAR-phosphate  (cytosol)
   Genes: 1590_._608_._peg_._3231

8. Imidazole-glycerol-3-phosphate synthase, EC 2.4.2.-, 4.1.3.-, 4.3.2.10
   L-Glutamine + phosphoribulosylformimino-AICAR-phosphate -> L-Glutamate + 2 H+ + D-erythro-imidazol-glycerol-phosphate + AICAR  (cytosol)
   Genes: 1590_._608_._peg_._3232

9. D-erythro-1-(Imidazol-4-yl)glycerol 3-phosphate hydro-lyase, EC 4.2.1.19
   D-erythro-imidazol-glycerol-phosphate -> H2O + imidazole acetol-phosphate  (cytosol)
   Genes: 1590_._608_._peg_._3229 or 1590_._608_._peg_._2044

10. L-Histidinol-phosphate phosphohydrolase, EC 3.1.3.15
   H2O + L-histidinol-phosphate -> Phosphate + L-Histidinol  (cytosol)
   Genes: 1590_._608_._peg_._3224

11. L-Histidinol:NAD+ oxidoreductase, EC 1.1.1.23
   NAD + L-Histidinol <-> NADH + H+ + L-Histidinal  (cytosol)
   Genes: 1590_._608_._peg_._3228 or 1590_._608_._peg_._3228

12. L-Histidinal:NAD+ oxidoreductase, EC 1.1.1.23
   H2O + NAD + L-Histidinal -> NADH + 2 H+ + L-Histidine  (cytosol)
   Genes: 1590_._608_._peg_._3228 or 1590_._608_._peg_._3228

13. beta-Alanyl-N(pai)-methyl-L-histidine hydrolase, EC 3.4.13.20, 3.4.13.5
   H2O + Anserine <-> beta-Alanine + 1-Methylhistidine  (cytosol)
   Genes: 1590_._608_._peg_._1715

14. N-Formyl-L-aspartate amidohydrolase, EC 3.5.1.15, 3.5.1.8
   H2O + N-Formyl-L-aspartate <-> L-Aspartate + Formate  (cytosol)
   Genes: 1590_._608_._peg_._1834

15. Imidazole acetaldehyde:NAD+ oxidoreductase, EC 1.2.1.3
   H2O + NAD + Imidazole acetaldehyde -> NADH + 2 H+ + 4-Imidazoleacetate  (cytosol)
   Genes: 1590_._608_._peg_._3011

Genes: 1590_._608_._peg_._3235, 1590_._608_._peg_._3225, 1590_._608_._peg_._3224, 1590_._608_._peg_._3228, 1590_._608_._peg_._3233, 1590_._608_._peg_._3234, 1590_._608_._peg_._1715, 1590_._608_._peg_._3231, 1590_._608_._peg_._1834, 1590_._608_._peg_._3232, 1590_._608_._peg_._3011, 1590_._608_._peg_._3120, 1590_._608_._peg_._3229, 1590_._608_._peg_._2044, 1590_._608_._peg_._424

Subsystem: Histidine metabolism